Galactose metabolism in Cedecea davisae DSM 4568
Subsystem of AGORA 1.03 Cedecea davisae DSM 4568, a genome-scale metabolic model of Cedecea davisae DSM 4568. It holds 8 reactions and 9 genes.

1. 2-dehydro-3-deoxy-6-phosphogalactonate aldolase (DDPGALA), EC 4.1.2.21, 4.1.2.55
   2-Dehydro-3-deoxy-D-galactonate 6-phosphate <=> Glyceraldehyde 3-phosphate + pyruvate  (cytosol)
   Genes: g.32230.CDS.850

2. Tagatose-bisphosphate aldolase (TGBPA), EC 4.1.2.40
   D-Tagatose 1,6-biphosphate <=> Dihydroxyacetone phosphate + Glyceraldehyde 3-phosphate  (cytosol)
   Genes: g.32230.CDS.214

3. b-galactosidase (LACZ), EC 3.2.1.108, 3.2.1.23
   H2O + Lactose => D-Galactose + D-glucose  (cytosol)
   Genes: g.32230.CDS.1588 or g.32230.CDS.1588

4. Galactokinase (GALK)
   ATP + D-Galactose => ADP + (2R,3R,4S,5R,6R)-3,4,5-trihydroxy-6-(hydroxymethyl)oxan-2-yl phosphate + H+  (cytosol)
   Genes: g.32230.CDS.1877

5. Galactose-1-Phosphate Uridylyltransferase (GALT), EC 2.7.7.10, 2.7.7.64
   (2R,3R,4S,5R,6R)-3,4,5-trihydroxy-6-(hydroxymethyl)oxan-2-yl phosphate + H+ + UTP <=> Diphosphate + UDP-D-galactose(2-)  (cytosol)
   Genes: g.32230.CDS.1093

6. UDPglucose 4-Epimerase (UDPG4E), EC 5.1.3.2
   UDPglucose <=> UDP-D-galactose(2-)  (cytosol)
   Genes: g.32230.CDS.1083

7. UDPglucose-Hexose-1-Phosphate Uridylyltransferase (UGLT), EC 2.7.7.12
   (2R,3R,4S,5R,6R)-3,4,5-trihydroxy-6-(hydroxymethyl)oxan-2-yl phosphate + UDPglucose <=> D-Glucose 1-phosphate + UDP-D-galactose(2-)  (cytosol)

8. UTP-Glucose-1-Phosphate Uridylyltransferase (GALU)
   D-Glucose 1-phosphate + H+ + UTP <=> Diphosphate + UDPglucose  (cytosol)
   Genes: g.32230.CDS.2266 or g.32230.CDS.2561 or g.32230.CDS.1609

Genes: g.32230.CDS.850, g.32230.CDS.1877, g.32230.CDS.1093, g.32230.CDS.2266, g.32230.CDS.2561, g.32230.CDS.1609, g.32230.CDS.1588, g.32230.CDS.214, g.32230.CDS.1083